Alternate Carbon Metabolism in an organism or community that the file does not name
Subsystem of StreptococcusInfantis.mdl (vicru93/Community-scale-metabolic-modelling-in-AD), a genome-scale metabolic model of an organism or community that the file does not name. It holds 9 reactions and 18 genes.
The model file names no subsystems; reactions are grouped by the subsystem or pathway that their identifiers have in BiGG, VMH, KEGG or MetaCyc, so a group may be only a fragment of its pathway.

- H2O + LACT <=> D-Glucose + Galactose in the cytosol. Lactose galactohydrolase (EC 3.2.1.108, 3.2.1.23), encoded by REF_Streptococcus_infantis_RAST.CDS.1186 and REF_Streptococcus_infantis_RAST.CDS.394 and REF_Streptococcus_infantis_RAST.CDS.394_mRNA and REF_Streptococcus_infantis_RAST.CDS.1520_mRNA and REF_Streptococcus_infantis_RAST.CDS.1186_mRNA and REF_Streptococcus_infantis_RAST.CDS.1520.
- Maltose + Maltohexaose <=> D-Glucose + Maltoheptaose in the cytosol. Amylomaltase (maltohexaose) (EC 2.4.1.25), encoded by REF_Streptococcus_infantis_RAST.CDS.1560 and REF_Streptococcus_infantis_RAST.CDS.1560_mRNA.
- Phosphate + Maltoheptaose <=> Glucose-1-phosphate + Maltohexaose in the cytosol. Maltodextrin phosphorylase (maltoheptaose), encoded by REF_Streptococcus_infantis_RAST.CDS.1561 and REF_Streptococcus_infantis_RAST.CDS.1561_mRNA.
- Phosphate + Maltopentaose <=> Glucose-1-phosphate + Maltotetraose in the cytosol. Maltodextrin phosphorylase (maltopentaose), encoded by REF_Streptococcus_infantis_RAST.CDS.1561 and REF_Streptococcus_infantis_RAST.CDS.1561_mRNA.
- Phosphate + Maltohexaose <=> Glucose-1-phosphate + Maltopentaose in the cytosol. Maltodextrin phosphorylase (maltohexaose), encoded by REF_Streptococcus_infantis_RAST.CDS.1561 and REF_Streptococcus_infantis_RAST.CDS.1561_mRNA.
- Acetyl-CoA + Maltose => CoA + Acetyl-maltose in the cytosol. Acetyl-CoA:maltose O-acetyltransferase (EC 2.3.1.79), encoded by REF_Streptococcus_infantis_RAST.CDS.42 and REF_Streptococcus_infantis_RAST.CDS.42_mRNA.
- ATP + D-Fructose => ADP + H+ + D-fructose-6-phosphate in the cytosol. ATP:D-fructose 6-phosphotransferase (EC 2.7.1.1, 2.7.1.4), encoded by REF_Streptococcus_infantis_RAST.CDS.1286_mRNA and REF_Streptococcus_infantis_RAST.CDS.1286.
- D-mannose-6-phosphate <=> D-fructose-6-phosphate in the cytosol. D-mannose-6-phosphate aldose-ketose-isomerase (EC 5.3.1.8), encoded by REF_Streptococcus_infantis_RAST.CDS.409 and REF_Streptococcus_infantis_RAST.CDS.409_mRNA.
- H2O + Arbutin-6P <=> D-glucose-6-phosphate + Quinol in the cytosol. Arbutin 6-phosphate glucohydrolase (EC 3.2.1.86), encoded by REF_Streptococcus_infantis_RAST.CDS.1624_mRNA and REF_Streptococcus_infantis_RAST.CDS.1624.

Genes: REF_Streptococcus_infantis_RAST.CDS.1186, REF_Streptococcus_infantis_RAST.CDS.394, REF_Streptococcus_infantis_RAST.CDS.394_mRNA, REF_Streptococcus_infantis_RAST.CDS.1520_mRNA, REF_Streptococcus_infantis_RAST.CDS.1186_mRNA, REF_Streptococcus_infantis_RAST.CDS.1520, REF_Streptococcus_infantis_RAST.CDS.1561, REF_Streptococcus_infantis_RAST.CDS.1561_mRNA, REF_Streptococcus_infantis_RAST.CDS.42, REF_Streptococcus_infantis_RAST.CDS.42_mRNA, REF_Streptococcus_infantis_RAST.CDS.1286_mRNA, REF_Streptococcus_infantis_RAST.CDS.1286, REF_Streptococcus_infantis_RAST.CDS.1624_mRNA, REF_Streptococcus_infantis_RAST.CDS.1624, REF_Streptococcus_infantis_RAST.CDS.409, REF_Streptococcus_infantis_RAST.CDS.409_mRNA, REF_Streptococcus_infantis_RAST.CDS.1560, REF_Streptococcus_infantis_RAST.CDS.1560_mRNA